One subsystem of MS_reconstructed_model.sbml (mishakula-group/BioEMMA_article), a genome-scale metabolic model of an organism or community that the file does not name: 8 reactions and 6 genes.
The model file names no subsystems; reactions are grouped by the subsystem or pathway that their identifiers have in BiGG, VMH, KEGG or MetaCyc, so a group may be only a fragment of its pathway.

1. GTP 7,8-8,9-dihydrolase, EC 3.5.4.16
   H2O + GTP → Formate + H+ + 7,8-Dihydroneopterin 3'-triphosphate  (cytosol)
   Genes: JOIDHODP_02487

2. rxn00418, EC 2.7.7.-
   ATP + L-Serine → PPi + (L-Seryl)adenylate  (cytosol)
   Genes: JOIDHODP_03143

3. ATP:2,3-dihydroxybenzoate adenylyltransferase, EC 2.7.7.58
   ATP + 2,3-Dihydroxybenzoate → PPi + (2,3-Dihydroxybenzoyl)adenylate  (cytosol)
   Genes: JOIDHODP_03135

4. 1,4-dihydroxy-2-naphthoate octaprenyltransferase, EC 2.5.1.74
   1-4-Dihydroxy-2-naphthoate + Farnesylfarnesylgeraniol → CO2 + PPi + 2-Demethylmenaquinol 8  (cytosol)
   Genes: JOIDHODP_03175

5. S-adenosylmethione:2-demthylmenaquinole methyltransferase (menaquinone 8), EC 2.1.1.163
   S-Adenosyl-L-methionine + 2-Demethylmenaquinol 8 ⇌ S-Adenosyl-homocysteine + H+ + Menaquinol 8  (cytosol)
   Genes: JOIDHODP_03057

6. 5-demethylubiquinone-8 methyltransferase, EC 2.1.1.64
   S-Adenosyl-L-methionine + 2-Octaprenyl-3-methyl-5-hydroxy-6-methoxy-1,4-benzoquinol ⇌ S-Adenosyl-homocysteine + H+ + Ubiquinol-8  (cytosol)
   Genes: JOIDHODP_01075

7. 2-Octaprenyl-6-methoxy-benzoquinol methylase, EC 2.1.1.201
   S-Adenosyl-L-methionine + 2-Octaprenyl-6-methoxy-1,4-benzoquinol ⇌ S-Adenosyl-homocysteine + H+ + 2-Octaprenyl3-methyl-6-methoxy- 1,4-benzoquinol  (cytosol)
   Genes: JOIDHODP_03057

8. 5-demethylubiquinone-8 methyltransferase, EC 2.1.1.64
   S-Adenosyl-L-methionine + 2-Octaprenyl-3-methyl-5-hydroxy-6-methoxy-1,4-benzoquinone → S-Adenosyl-homocysteine + H+ + Ubiquinol-8  (cytosol)

Subsystem: superpathway of chorismate metabolism